A KEGG organism pathway
Organism: Chiloscyllium punctatum (brownbanded bambooshark) (Eukaryotes > Animals > other Vertebrates > Cartilaginous fishes) (part 5 of 10)
Projected from a reference pathway through KEGG orthologs, so not all of it need apply to this organism.

## Reaction sequence 81 (genes listed for only part of it)
(5) Hydroxymethylbilane <=> Uroporphyrinogen III. Reaction R03165 (uros), as in step 4 of reaction sequence 12.
(6) Uroporphyrinogen III <=> Coproporphyrinogen III. Reaction R03197 (urod), as in step 5 of reaction sequence 12.
(7) Coproporphyrinogen III <=> Coproporphyrin III. Coproporphyrinogen III + 3 Oxygen <=> Coproporphyrin III + 3 Hydrogen peroxide (R04178, EC 1.3.3.15). Catalysed by protoporphyrinogen/coproporphyrinogen III oxidase: ppox.
(8) Coproporphyrin III <=> Fe-coproporphyrin III. Fe-coproporphyrin III + 2 H+ <=> Coproporphyrin III + Fe2+ (R11329, EC 4.99.1.9). Catalysed by protoporphyrin/coproporphyrin ferrochelatase: fech.
(9) Fe-coproporphyrin III <=> Heme. Reaction R11522. No gene is listed for this step.

## Reaction sequence 82 (genes listed for only part of it)
(1) [Protein]-L-serine + UDP-N-acetyl-D-galactosamine <=> Tn antigen. UDP-N-acetyl-D-galactosamine + [Protein]-L-serine <=> UDP + Tn antigen (R05907, EC 2.4.1.41). Catalysed by polypeptide N-acetylgalactosaminyltransferase: 140482243.
(2) Tn antigen <=> Thomsen-Friedenreich antigen. UDP-D-galactose + Tn antigen <=> UDP + Thomsen-Friedenreich antigen (R05908, EC 2.4.1.122). Catalysed by C1GALT1-specific chaperone 1: c1galt1c1 (140495935).
(3) Thomsen-Friedenreich antigen <=> (Gal)1 (GalNAc)1 (GlcNAc)1 (Ser/Thr)1. UDP-N-acetyl-D-glucosamine + Thomsen-Friedenreich antigen <=> UDP + G00025 (R05912, EC 2.4.1.102). Catalysed by beta-1,3-galactosyl-O-glycosyl-glycoprotein beta-1,6-N-acetylglucosaminyltransferase: 140486261; N-acetylglucosaminyltransferase 3, mucin type: 140454400, 140454665, 140491262, 140491273; beta-1,6-N-acetylglucosaminyltransferase 4: 140453325.
(4) From the product of step 1: Tn antigen <=> (GalNAc)1 (GlcNAc)1 (Ser/Thr)1. Reaction R05909. No gene is listed for this step.
(5) (GalNAc)1 (GlcNAc)1 (Ser/Thr)1 <=> (GalNAc)1 (GlcNAc)2 (Ser/Thr)1. UDP-N-acetyl-D-glucosamine + G00028 <=> UDP + G00029 (R05915, EC 2.4.1.148). Catalysed by N-acetylglucosaminyltransferase 3, mucin type: 140454400, 140454665, 140491262, 140491273.
(6) From the product of step 1: Tn antigen <=> (GalNAc)1 (GlcNAc)1 (Ser/Thr)1. UDP-N-acetyl-D-glucosamine + Tn antigen <=> UDP + G00031 (R05910, EC 2.4.1.102). Catalysed by beta-1,3-galactosyl-O-glycosyl-glycoprotein beta-1,6-N-acetylglucosaminyltransferase: 140486261.

## Reaction sequence 83 (genes listed for only part of it)
(1) L-Tryptophan <=> L-Formylkynurenine. Reaction R00678 (tdo2a, ido1), as in step 1 of reaction sequence 23.
(2) L-Formylkynurenine <=> L-Kynurenine. Reaction R01959. No gene is listed for this step.
(3) L-Kynurenine <=> 3-Hydroxy-L-kynurenine. Reaction R01960. No gene is listed for this step.
(4) 3-Hydroxy-L-kynurenine <=> 3-Hydroxyanthranilate. Reaction R02668 (kynu), as in step 4 of reaction sequence 23.
(5) 3-Hydroxyanthranilate <=> 2-Amino-3-carboxymuconate semialdehyde. Reaction R02665 (haao), as in step 5 of reaction sequence 23.
(6) 2-Amino-3-carboxymuconate semialdehyde <=> Quinolinate. Quinolinate + H2O <=> 2-Amino-3-carboxymuconate semialdehyde (R04293). Non-enzymatic.
(7) Quinolinate <=> Nicotinate D-ribonucleotide. Reaction R03348. No gene is listed for this step.
(8) Nicotinate D-ribonucleotide <=> Deamino-NAD+. ATP + Nicotinate D-ribonucleotide <=> Diphosphate + Deamino-NAD+ (R03005, EC 2.7.7.1, 2.7.7.18). Catalysed by nicotinamide mononucleotide adenylyltransferase: nmnat3 (140479032), nmnat2 (140479784), nmnat1 (140487245).
(9) Deamino-NAD+ <=> NAD+. ATP + Deamino-NAD+ + L-Glutamine + H2O <=> AMP + Diphosphate + NAD+ + L-Glutamate (R00257, EC 6.3.5.1). Catalysed by NAD+ synthase (glutamine-hydrolysing): 140493842.

## Reaction sequence 84 (genes listed for only part of it)
(1) Pregnenolone <=> 17alpha-Hydroxypregnenolone. Reaction R03783 (cyp17a1), as in step 1 of reaction sequence 32.
(2) 17alpha-Hydroxypregnenolone <=> 17alpha-Hydroxyprogesterone. 17alpha-Hydroxypregnenolone + NAD+ <=> 17alpha-Hydroxyprogesterone + NADH + H+ (R03327, EC 1.1.1.145, 5.3.3.1). Catalysed by 3beta-hydroxy-Delta5-steroid dehydrogenase / steroid Delta-isomerase: hsd3b1.
(3) 17alpha-Hydroxyprogesterone <=> 5alpha-Pregnan-17alpha-ol-3,20-dione. 5alpha-Pregnan-17alpha-ol-3,20-dione + NADP+ <=> 17alpha-Hydroxyprogesterone + NADPH + H+ (R13215, EC 1.3.1.22). Catalysed by 3-oxo-5-alpha-steroid 4-dehydrogenase 1: srd5a1.
(4) 5alpha-Pregnan-17alpha-ol-3,20-dione <=> 5alpha-Pregnane-3alpha,17alpha-diol-20-one. Reaction R13216 or R13217. No gene is listed for this step.
(5) 5alpha-Pregnane-3alpha,17alpha-diol-20-one <=> Androsterone. 5alpha-Pregnane-3alpha,17alpha-diol-20-one + [Reduced NADPH---hemoprotein reductase] + Oxygen <=> Androsterone + Acetate + [Oxidized NADPH---hemoprotein reductase] + H2O (R13218, EC 1.14.14.32). Catalysed by steroid 17alpha-monooxygenase / 17alpha-hydroxyprogesterone deacetylase: cyp17a1.
(6) Androsterone <=> Androstan-3alpha,17beta-diol. Reaction R13039 or R13219. No gene is listed for this step.
(7) Androstan-3alpha,17beta-diol <=> Dihydrotestosterone. Androstan-3alpha,17beta-diol + NAD+ <=> Dihydrotestosterone + NADH + H+ (R04330, EC 1.1.1.-). Catalysed by 11-cis-retinol dehydrogenase / 3alpha-hydroxysteroid dehydrogenase: rdh5 (140471205).

## Reaction sequence 85 (genes listed for only part of it)
(1) IMP <=> Xanthosine 5'-phosphate. Reaction R01130. No gene is listed for this step.
(2) Xanthosine 5'-phosphate <=> GMP. ATP + Xanthosine 5'-phosphate + Ammonia <=> AMP + Diphosphate + GMP (R01230, EC 6.3.5.2). Catalysed by GMP synthase (glutamine-hydrolysing): gmps (140478953). Alternatively: ATP + Xanthosine 5'-phosphate + L-Glutamine + H2O <=> AMP + Diphosphate + GMP + L-Glutamate (R01231, EC 6.3.5.2). Catalysed by GMP synthase (glutamine-hydrolysing): gmps.
(3) GMP <=> GDP. ATP + GMP <=> ADP + GDP (R00332, EC 2.7.4.8). Catalysed by guanylate kinase: 140480832.
(4) GDP <=> GTP. ATP + GDP <=> ADP + GTP (R00330, EC 2.7.4.6). Catalysed by nucleoside-diphosphate kinase: 140474845.

## Reaction sequence 86 (genes listed for only part of it)
(1) L-Tyrosine <=> 3-(4-Hydroxyphenyl)pyruvate. L-Tyrosine + 2-Oxoglutarate <=> 3-(4-Hydroxyphenyl)pyruvate + L-Glutamate (R00734, EC 2.6.1.1, 2.6.1.5). Catalysed by tyrosine aminotransferase: tat; aspartate aminotransferase, cytoplasmic: 140459611, got1 (140463323); aspartate aminotransferase, mitochondrial: got2a (140453151).
(2) 3-(4-Hydroxyphenyl)pyruvate <=> Homogentisate. Reaction R02521. No gene is listed for this step.
(3) Homogentisate <=> 4-Maleylacetoacetate. Homogentisate + Oxygen <=> 4-Maleylacetoacetate (R02519, EC 1.13.11.5). Catalysed by homogentisate 1,2-dioxygenase: hgd (140486313).
(4) 4-Maleylacetoacetate <=> 4-Fumarylacetoacetate (R03181, EC 5.2.1.2). Catalysed by maleylacetoacetate isomerase: gstz1 (140476047).
(5) 4-Fumarylacetoacetate <=> Acetoacetate + Fumarate. Acetoacetate + Fumarate <=> 4-Fumarylacetoacetate + H2O (R01364, EC 3.7.1.2). Catalysed by fumarylacetoacetase: fah (140468832).

## Reaction sequence 87
(1) Octanoyl-[acp] <=> [Lipoyl-carrier protein E2]-N6-octanoyl-L-lysine. Octanoyl-[acp] + Lipoyl-carrier protein E2 <=> [Lipoyl-carrier protein E2]-N6-octanoyl-L-lysine + Acyl-carrier protein (R12427, EC 2.3.1.181). Catalysed by lipoyltransferase 1: lipt1.
(2) [Lipoyl-carrier protein E2]-N6-octanoyl-L-lysine <=> Enzyme N6-(dihydrolipoyl)lysine. [Lipoyl-carrier protein E2]-N6-octanoyl-L-lysine + [Fe-S] cluster scaffold protein carrying a [4Fe-4S]2+ cluster + 2 S-Adenosyl-L-methionine + 2 Reduced [2Fe-2S] ferredoxin + 8 H+ <=> Enzyme N6-(dihydrolipoyl)lysine + [Fe-S] cluster scaffold protein + 2 Hydrogen sulfide + 4 Fe2+ + 2 L-Methionine + 2 5'-Deoxyadenosine + 2 Oxidized [2Fe-2S] ferredoxin (R12423, EC 2.8.1.8). Catalysed by lipoyl synthase: lias.
(3) From the substrate of step 1: Octanoyl-[acp] <=> [Glycine cleavage system H]-N6-octanoyl-L-lysine. Reaction R12428 (lipt2), as in step 1 of reaction sequence 56.
(4) [Glycine cleavage system H]-N6-octanoyl-L-lysine <=> Dihydrolipoylprotein. Reaction R12424 (lias), as in step 2 of reaction sequence 56.

## Reaction sequence 88 (genes listed for only part of it)
(1) Betaine <=> N,N-Dimethylglycine. Reaction R13016. No gene is listed for this step.
(2) N,N-Dimethylglycine <=> Sarcosine. Reaction R01565 (dmgdh), as in step 2 of reaction sequence 57.
(3) Sarcosine <=> Glycine. Sarcosine + H2O + Oxygen <=> Glycine + Formaldehyde + Hydrogen peroxide (R00610, EC 1.5.3.1). Catalysed by sarcosine oxidase / L-pipecolate oxidase: pipox (140491482).
(4) Glycine <=> L-Serine. Reaction R00945 (shmt1), as in step 6 of reaction sequence 77.
(5) L-Serine <=> Pyruvate. L-Serine <=> Pyruvate + Ammonia (R00220, EC 4.3.1.17, 4.3.1.19). Catalysed by threonine dehydratase: 140484595; L-serine/L-threonine ammonia-lyase: sdsl (140487919).

## Reaction sequence 89 (genes listed for only part of it)
(1) GMP <=> Guanosine. GMP + H2O <=> Guanosine + Orthophosphate (R01227, EC 3.1.3.5). Catalysed by 5'-nucleotidase: 140479150; 5'-nucleotidase: nt5e.
(2) Guanosine <=> Guanine. Reaction R02147. No gene is listed for this step.
(3) Guanine <=> Xanthine. Guanine + H2O <=> Xanthine + Ammonia (R01676, EC 3.5.4.3). Catalysed by guanine deaminase: gda (140493519).
(4) Xanthine <=> Urate. Reaction R02103 (140483790), as in step 1 of reaction sequence 15. Alternatively: Reaction R02107 (140483790), as in step 1 of reaction sequence 15.

## Reaction sequence 90
(1) Dimethylallyl diphosphate + Isopentenyl diphosphate <=> Geranyl diphosphate. Dimethylallyl diphosphate + Isopentenyl diphosphate <=> Diphosphate + Geranyl diphosphate (R01658, EC 2.5.1.1). Catalysed by geranylgeranyl diphosphate synthase, type III: ggps1 (140464397).
(2) Geranyl diphosphate + Isopentenyl diphosphate <=> trans,trans-Farnesyl diphosphate. Geranyl diphosphate + Isopentenyl diphosphate <=> Diphosphate + trans,trans-Farnesyl diphosphate (R02003, EC 2.5.1.10). Catalysed by geranylgeranyl diphosphate synthase, type III: ggps1.
(3) trans,trans-Farnesyl diphosphate + Isopentenyl diphosphate <=> Geranylgeranyl diphosphate. trans,trans-Farnesyl diphosphate + Isopentenyl diphosphate <=> Diphosphate + Geranylgeranyl diphosphate (R02061, EC 2.5.1.29). Catalysed by geranylgeranyl diphosphate synthase, type III: ggps1.

## Reaction sequence 91 (genes listed for only part of it)
(1) L-Methionine <=> S-Adenosyl-L-methionine. Reaction R00177. No gene is listed for this step.
(2) S-Adenosyl-L-methionine <=> S-Adenosyl-L-homocysteine. S-Adenosyl-L-methionine + DNA cytosine <=> S-Adenosyl-L-homocysteine + 5-Methylcytosine in DNA (R04858, EC 2.1.1.37). Catalysed by DNA (cytosine-5)-methyltransferase 1: dnmt1 (140468178); DNA (cytosine-5)-methyltransferase 3: 140467006.
(3) S-Adenosyl-L-homocysteine <=> L-Homocysteine. S-Adenosyl-L-homocysteine + H2O <=> Adenosine + L-Homocysteine (R00192, EC 3.13.2.1). Catalysed by adenosylhomocysteinase: ahcy (140462785), ahcyl2b (140466959), 140467433.
(4) L-Serine + L-Homocysteine <=> L-Cystathionine. Reaction R01290 (140493987), as in step 1 of reaction sequence 60.

## Reaction sequence 92 (genes listed for only part of it)
(1) 1-Phosphatidyl-D-myo-inositol <=> 1-Phosphatidyl-1D-myo-inositol 4-phosphate. ATP + 1-Phosphatidyl-D-myo-inositol <=> ADP + 1-Phosphatidyl-1D-myo-inositol 4-phosphate (R03361, EC 2.7.1.67). Catalysed by phosphatidylinositol 4-kinase A: pi4kab (140488080).
(2) 1-Phosphatidyl-1D-myo-inositol 4-phosphate <=> 1-Phosphatidyl-D-myo-inositol 4,5-bisphosphate. ATP + 1-Phosphatidyl-1D-myo-inositol 4-phosphate <=> ADP + 1-Phosphatidyl-D-myo-inositol 4,5-bisphosphate (R03469, EC 2.7.1.68). Catalysed by phosphatidylinositol-4-phosphate 5-kinase-like protein 1: pip5kl1 (140469423).
(3) 1-Phosphatidyl-D-myo-inositol 4,5-bisphosphate <=> D-myo-Inositol 1,4,5-trisphosphate. 1-Phosphatidyl-D-myo-inositol 4,5-bisphosphate + H2O <=> D-myo-Inositol 1,4,5-trisphosphate + 1,2-Diacyl-sn-glycerol (R03435, EC 3.1.4.11). Catalysed by phosphatidylinositol phospholipase C, gamma-1: plcg1 (140462898), 140476966; phosphatidylinositol phospholipase C, delta: plcd1a (140480860); phosphatidylinositol phospholipase C, beta: 140476577, plcb1 (140483301), plcb4a (140483303); phosphatidylinositol phospholipase C, gamma-2: plcg2 (140496340); phosphatidylinositol phospholipase C, epsilon: plce1 (140463579); phosphatidylinositol phospholipase C, zeta: 140466713; phosphatidylinositol phospholipase C, eta: plch1 (140478949), plch2a (140486988).
(4) D-myo-Inositol 1,4,5-trisphosphate <=> 1D-myo-Inositol 1,3,4,5-tetrakisphosphate. Reaction R03433. No gene is listed for this step.

## Reaction sequence 93 (genes listed for only part of it)
(1) 1D-myo-Inositol 1,3,4,5-tetrakisphosphate <=> 1D-myo-Inositol 1,3,4-trisphosphate. 1D-myo-Inositol 1,3,4,5-tetrakisphosphate + H2O <=> 1D-myo-Inositol 1,3,4-trisphosphate + Orthophosphate (R03430, EC 3.1.3.56). Catalysed by inositol polyphosphate 5-phosphatase INPP5J/K: 140475637, inpp5jb (140488152).
(2) 1D-myo-Inositol 1,3,4-trisphosphate <=> D-myo-Inositol 3,4-bisphosphate. Reaction R03427. No gene is listed for this step.
(3) D-myo-Inositol 3,4-bisphosphate <=> 1D-myo-Inositol 3-phosphate. D-myo-Inositol 3,4-bisphosphate + H2O <=> 1D-myo-Inositol 3-phosphate + Orthophosphate (R04372, EC 3.1.3.66). Catalysed by inositol polyphosphate-4-phosphatase: 140481199, inpp4b (140485705).
(4) 1D-myo-Inositol 3-phosphate <=> myo-Inositol. 1D-myo-Inositol 3-phosphate + H2O <=> myo-Inositol + Orthophosphate (R01187, EC 3.1.3.25). Catalysed by myo-inositol-1(or 4)-monophosphatase: impa2 (140476907), impa1 (140477087).

## Reaction sequence 94 (genes listed for only part of it)
(1) [Protein]-L-serine <=> (Xyl)1 (Ser)1. UDP-D-xylose + [Protein]-L-serine <=> UDP + G00154 (R05925, EC 2.4.2.26). Catalysed by protein xylosyltransferase: 140463807, xylt1 (140464719).
(2) (Xyl)1 (Ser)1 <=> (Gal)1 (Xyl)1 (Ser)1. UDP-D-galactose + G00154 <=> UDP + G00155 (R05926, EC 2.4.1.133). Catalysed by xylosylprotein 4-beta-galactosyltransferase: b4galt7 (140492268).
(3) (Gal)1 (Xyl)1 (Ser)1 <=> (Gal)2 (Xyl)1 (Ser)1. Reaction R05927. No gene is listed for this step.
(4) (Gal)2 (Xyl)1 (Ser)1 <=> (Gal)2 (GlcA)1 (Xyl)1 (Ser)1. UDP-D-glucuronate + G00156 <=> UDP + G00157 (R05928, EC 2.4.1.135). Catalysed by galactosylgalactosylxylosylprotein 3-beta-glucuronosyltransferase 3: b3gat3 (140457149).

## Reaction sequence 95 (genes listed for only part of it)
(1) L-Histidine <=> Urocanate. Reaction R01168. No gene is listed for this step.
(2) Urocanate <=> 4-Imidazolone-5-propanoate. 4-Imidazolone-5-propanoate <=> Urocanate + H2O (R02914, EC 4.2.1.49). Catalysed by urocanate hydratase: uroc1 (140483554).
(3) 4-Imidazolone-5-propanoate <=> N-Formimino-L-glutamate. 4-Imidazolone-5-propanoate + H2O <=> N-Formimino-L-glutamate (R02288, EC 3.5.2.7). Catalysed by imidazolonepropionase: amdhd1 (140466776).
(4) N-Formimino-L-glutamate <=> N-Formyl-L-glutamate. Reaction R02286. No gene is listed for this step.
(5) N-Formyl-L-glutamate <=> L-Glutamate. Reaction R00525. No gene is listed for this step.
  Alternative to steps 4-5: N-Formimino-L-glutamate <=> L-Glutamate. 5-Formiminotetrahydrofolate + L-Glutamate <=> Tetrahydrofolate + N-Formimino-L-glutamate (R02287, EC 2.1.2.5). Catalysed by glutamate formiminotransferase / formiminotetrahydrofolate cyclodeaminase: ftcd (140481958).

## Reaction sequence 96 (genes listed for only part of it)
(1) Progesterone <=> 11-Deoxycorticosterone. Progesterone + [Reduced NADPH---hemoprotein reductase] + Oxygen <=> 11-Deoxycorticosterone + [Oxidized NADPH---hemoprotein reductase] + H2O (R02213, EC 1.14.14.16). Catalysed by steroid 21-monooxygenase: cyp21a2.
(2) 11-Deoxycorticosterone <=> Corticosterone. 11-Deoxycorticosterone + 2 Reduced ferredoxin + Oxygen + 2 H+ <=> Corticosterone + 2 Oxidized ferredoxin + H2O (R03851, EC 1.14.15.4). Catalysed by steroid 11beta-monooxygenase: 140453886.
(3) Corticosterone <=> 18-Hydroxycorticosterone. Reaction R03262. No gene is listed for this step.
(4) 18-Hydroxycorticosterone <=> Aldosterone. Reaction R03263. No gene is listed for this step.

## Reaction sequence 97 (genes listed for only part of it)
(1) 3-Phospho-D-glycerate <=> 3-Phosphonooxypyruvate. 3-Phospho-D-glycerate + NAD+ <=> 3-Phosphonooxypyruvate + NADH + H+ (R01513, EC 1.1.1.95). Catalysed by D-3-phosphoglycerate dehydrogenase / 2-oxoglutarate reductase: phgdh (140482203).
(2) 3-Phosphonooxypyruvate <=> O-Phospho-L-serine. Reaction R04173. No gene is listed for this step.
(3) O-Phospho-L-serine <=> L-Serine. O-Phospho-L-serine + H2O <=> L-Serine + Orthophosphate (R00582, EC 3.1.3.3). Catalysed by phosphoserine phosphatase: psph (140491409).

## Reaction sequence 98 (genes listed for only part of it)
(1) L-Glutamate <=> 4-Aminobutanoate. L-Glutamate <=> 4-Aminobutanoate + CO2 (R00261, EC 4.1.1.15). Catalysed by glutamate decarboxylase: gad3 (140465111), gad2 (140480718), 140482217.
(2) 4-Aminobutanoate <=> Succinate semialdehyde. 4-Aminobutanoate + 2-Oxoglutarate <=> Succinate semialdehyde + L-Glutamate (R01648, EC 2.6.1.19). Catalysed by 4-aminobutyrate aminotransferase / (S)-3-amino-2-methylpropionate transaminase: abat (140464479).
(3) Succinate semialdehyde <=> Succinate. Reaction R00713 or R00714. No gene is listed for this step.

## Reaction sequence 99 (genes listed for only part of it)
(1) Triacylglycerol <=> 1,2-Diacyl-sn-glycerol. Triacylglycerol + H2O <=> 1,2-Diacyl-sn-glycerol + Fatty acid (R02250, EC 3.1.1.3). Catalysed by bile salt-stimulated lipase: 140469306; patatin-like phospholipase domain-containing protein 3: pnpla3 (140458175), 140467068; patatin-like phospholipase domain-containing protein 2: 140467070, pnpla2 (140493500); endothelial lipase: 140480005.
(2) 1,2-Diacyl-sn-glycerol <=> 1-Acylglycerol. 1,2-Diacyl-sn-glycerol + H2O <=> 1-Acylglycerol + Fatty acid (R02687, EC 3.1.1.3). Catalysed by bile salt-stimulated lipase: 140469306; patatin-like phospholipase domain-containing protein 3: pnpla3, 140467068; patatin-like phospholipase domain-containing protein 2: 140467070, pnpla2; endothelial lipase: 140480005.
(3) 1-Acylglycerol <=> Glycerol. Reaction R01351. No gene is listed for this step.

## Reaction sequence 100 (genes listed for only part of it)
(1) Propanoyl-CoA <=> (S)-Methylmalonyl-CoA. ATP + Propanoyl-CoA + HCO3- <=> ADP + Orthophosphate + (S)-Methylmalonyl-CoA (R01859, EC 6.4.1.3). Catalysed by propionyl-CoA carboxylase alpha subunit: pcca (140481597); propionyl-CoA carboxylase beta subunit: pccb (140479066).
(2) (S)-Methylmalonyl-CoA <=> (R)-Methylmalonyl-CoA. Reaction R02765. No gene is listed for this step.
(3) (R)-Methylmalonyl-CoA <=> Succinyl-CoA (R00833, EC 5.4.99.2). Catalysed by methylmalonyl-CoA mutase: mmut (140463340).

## Reaction sequence 101 (genes listed for only part of it)
(1) myo-Inositol <=> D-Glucuronate. myo-Inositol + Oxygen <=> D-Glucuronate + H2O (R01184, EC 1.13.99.1). Catalysed by inositol oxygenase: miox (140466918).
(2) D-Glucuronate <=> D-Glucuronate 1-phosphate. ATP + D-Glucuronate <=> ADP + D-Glucuronate 1-phosphate (R01476, EC 2.7.1.43). Catalysed by glucuronokinase: gkup (140494209).
(3) D-Glucuronate 1-phosphate <=> UDP-glucuronate. Reaction R01381. No gene is listed for this step.

## Further reactions
  Obtusifoliol <=> 4alpha-Methyl-5alpha-ergosta-8,14,24(28)-trien-3beta-ol. Obtusifoliol + 3 [Reduced NADPH---hemoprotein reductase] + 3 Oxygen <=> 4alpha-Methyl-5alpha-ergosta-8,14,24(28)-trien-3beta-ol + Formate + 3 [Oxidized NADPH---hemoprotein reductase] + 4 H2O (R05731, EC 1.14.14.154). Catalysed by sterol 14alpha-demethylase: cyp51a1.
  4alpha-Methyl-5alpha-ergosta-8,14,24(28)-trien-3beta-ol <=> 4alpha-Methylfecosterol. 4alpha-Methyl-5alpha-ergosta-8,14,24(28)-trien-3beta-ol + NADPH + H+ <=> 4alpha-Methylfecosterol + NADP+ (R07483, EC 1.3.1.70). Catalysed by Delta14-sterol reductase: tm7sf2.
  Delta7-Avenasterol <=> 5-Dehydroavenasterol. Delta7-Avenasterol + 2 Ferrocytochrome b5 + Oxygen + 2 H+ <=> 5-Dehydroavenasterol + 2 Ferricytochrome b5 + 2 H2O (R07486, EC 1.14.19.20). Catalysed by Delta7-sterol 5-desaturase: sc5d.
  5-Dehydroavenasterol <=> Isofucosterol (R07487, EC 1.3.1.21). Catalysed by 7-dehydrocholesterol reductase: dhcr7.
  Isofucosterol <=> beta-Sitosterol. Isofucosterol + NADPH + H+ <=> beta-Sitosterol + NADP+ (R07488, EC 1.3.1.-). Catalysed by Delta24-sterol reductase: dhcr24.
  Episterol <=> 5-Dehydroepisterol. Episterol + 2 Ferrocytochrome b5 + Oxygen + 2 H+ <=> 5-Dehydroepisterol + 2 Ferricytochrome b5 + 2 H2O (R07491, EC 1.14.19.20). Catalysed by Delta7-sterol 5-desaturase: sc5d.
  5-Dehydroepisterol <=> 24-Methylenecholesterol (R07492, EC 1.3.1.21). Catalysed by 7-dehydrocholesterol reductase: dhcr7.
  24-Methylenecholesterol <=> Campesterol. 24-Methylenecholesterol + NADPH + H+ <=> Campesterol + NADP+ (R07493, EC 1.3.1.-). Catalysed by Delta24-sterol reductase: dhcr24.
  (3S)-Citramalyl-CoA <=> Acetyl-CoA + Pyruvate (R00237, EC 4.1.3.25). Catalysed by (S)-citramalyl-CoA lyase: clybl (140481592).
  OPC8-CoA <=> trans-2-Enoyl-OPC8-CoA. OPC8-CoA + FAD <=> trans-2-Enoyl-OPC8-CoA + FADH2 (R07888, EC 1.3.3.6). Catalysed by acyl-CoA oxidase: acox1, acox3.
  3-Oxo-OPC8-CoA <=> OPC6-CoA. OPC6-CoA + Acetyl-CoA <=> CoA + 3-Oxo-OPC8-CoA (R07891, EC 2.3.1.16). Catalysed by acetyl-CoA acyltransferase 1: acaa1.
  OPC6-CoA <=> trans-2-Enoyl-OPC6-CoA. OPC6-CoA + FAD <=> trans-2-Enoyl-OPC6-CoA + FADH2 (R07892, EC 1.3.3.6). Catalysed by acyl-CoA oxidase: acox1, acox3.
  3-Oxo-OPC6-CoA <=> OPC4-CoA. OPC4-CoA + Acetyl-CoA <=> CoA + 3-Oxo-OPC6-CoA (R07895, EC 2.3.1.16). Catalysed by acetyl-CoA acyltransferase 1: acaa1.
  OPC4-CoA <=> trans-2-Enoyl-OPC4-CoA. OPC4-CoA + FAD <=> trans-2-Enoyl-OPC4-CoA + FADH2 (R07896, EC 1.3.3.6). Catalysed by acyl-CoA oxidase: acox1, acox3.
  3-Oxo-OPC4-CoA <=> (+)-7-Isojasmonic acid CoA. (+)-7-Isojasmonic acid CoA + Acetyl-CoA <=> CoA + 3-Oxo-OPC4-CoA (R07899, EC 2.3.1.16). Catalysed by acetyl-CoA acyltransferase 1: acaa1.
  Pyruvate <=> Oxaloacetate. ATP + Pyruvate + HCO3- <=> ADP + Orthophosphate + Oxaloacetate (R00344, EC 6.4.1.1). Catalysed by pyruvate carboxylase: 140457003.
  Citrate <=> Acetyl-CoA. ATP + Citrate + CoA <=> ADP + Orthophosphate + Acetyl-CoA + Oxaloacetate (R00352, EC 2.3.3.8). Catalysed by ATP citrate (pro-S)-lyase: 140465642.
  2-Oxoglutarate <=> L-Glutamate. L-Glutamate + NADP+ + H2O <=> 2-Oxoglutarate + Ammonia + NADPH + H+ (R00248, EC 1.4.1.3). Catalysed by glutamate dehydrogenase (NAD(P)+): 140484587.
  3-Methyl-2-oxobutanoic acid <=> L-Valine. L-Valine + 2-Oxoglutarate <=> 3-Methyl-2-oxobutanoic acid + L-Glutamate (R01214, EC 2.6.1.42). Catalysed by branched-chain amino acid aminotransferase: bcat1, 140489436.
  (S)-3-Methyl-2-oxopentanoic acid <=> L-Isoleucine. L-Isoleucine + 2-Oxoglutarate <=> (S)-3-Methyl-2-oxopentanoic acid + L-Glutamate (R02199, EC 2.6.1.42). Catalysed by branched-chain amino acid aminotransferase: bcat1, 140489436.
  D-Glycerate <=> 2-Phospho-D-glycerate. D-Glycerate + ATP <=> 2-Phospho-D-glycerate + ADP (R08572, EC 2.7.1.165). Catalysed by glycerate 2-kinase: glyctk (140483616).
  L-Glutamate <=> L-Glutamyl-tRNA(Glu). tRNA(Glu) + L-Glutamate + ATP <=> L-Glutamyl-tRNA(Glu) + Diphosphate + AMP (R05578, EC 6.1.1.17). Catalysed by bifunctional glutamyl/prolyl-tRNA synthetase: eprs1 (140482963).
  Malonyl-[acp] methyl ester <=> 3-Ketoglutaryl-[acp] methyl ester. Malonyl-[acp] methyl ester + Malonyl-[acyl-carrier protein] <=> 3-Ketoglutaryl-[acp] methyl ester + CO2 + Acyl-carrier protein (R10115, EC 2.3.1.179). Catalysed by 3-oxoacyl-[acyl-carrier-protein] synthase II: oxsm.
  Glutaryl-[acp] methyl ester <=> 3-Ketopimeloyl-[acp] methyl ester. Glutaryl-[acp] methyl ester + Malonyl-[acyl-carrier protein] <=> 3-Ketopimeloyl-[acp] methyl ester + CO2 + Acyl-carrier protein (R10119, EC 2.3.1.179). Catalysed by 3-oxoacyl-[acyl-carrier-protein] synthase II: oxsm.
  Dodecanoyl-[acyl-carrier protein] <=> Dodecanoic acid. Dodecanoyl-[acyl-carrier protein] + H2O <=> Acyl-carrier protein + Dodecanoic acid (R04014, EC 3.1.2.21). Catalysed by medium-chain acyl-[acyl-carrier-protein] hydrolase: olah (140480668).
  Riboflavin <=> FMN. ATP + Riboflavin <=> ADP + FMN (R00549, EC 2.7.1.26). Catalysed by riboflavin kinase: rfk (140486256).
  FMN <=> FAD. ATP + FMN <=> Diphosphate + FAD (R00161, EC 2.7.7.2). Catalysed by FAD synthetase: flad1 (140460014).
  L-Homocysteine <=> L-Methionine. 5-Methyltetrahydrofolate + L-Homocysteine <=> Tetrahydrofolate + L-Methionine (R00946, EC 2.1.1.13). Catalysed by 5-methyltetrahydrofolate--homocysteine methyltransferase: mtr (140482855).
  Cob(II)yrinate a,c diamide <=> Adenosyl cobyrinate a,c diamide. 2 ATP + 2 Cob(II)yrinate a,c diamide + [Reduced NADPH---hemoprotein reductase] <=> 2 Triphosphate + 2 Adenosyl cobyrinate a,c diamide + [Oxidized NADPH---hemoprotein reductase] (R12184, EC 2.5.1.17). Catalysed by cob(I)alamin adenosyltransferase: mmab (140488113).
  5-Carboxy-2-pentenoyl-CoA <=> (3S)-3-Hydroxyadipyl-CoA. 5-Carboxy-2-pentenoyl-CoA + H2O <=> (3S)-3-Hydroxyadipyl-CoA (R06942, EC 4.2.1.17). Catalysed by enoyl-CoA hydratase: echs1; enoyl-CoA hydratase / long-chain 3-hydroxyacyl-CoA dehydrogenase: 140467200.
  (3S)-3-Hydroxyadipyl-CoA <=> 3-Oxoadipyl-CoA. (3S)-3-Hydroxyadipyl-CoA + NAD+ <=> 3-Oxoadipyl-CoA + NADH + H+ (R06941, EC 1.1.1.35). Catalysed by 3-hydroxyacyl-CoA dehydrogenase: hadh.
  Oxaloacetate <=> L-Aspartate. L-Aspartate + 2-Oxoglutarate <=> Oxaloacetate + L-Glutamate (R00355, EC 2.6.1.1). Catalysed by aspartate aminotransferase, cytoplasmic: 140459611, got1; aspartate aminotransferase, mitochondrial: got2a.
  L-Glutamate <=> N-Acetyl-L-glutamate. Acetyl-CoA + L-Glutamate <=> CoA + N-Acetyl-L-glutamate (R00259, EC 2.3.1.1). Catalysed by N-acetylglutamate synthase: nags (140465816).
  7,8-Dihydroneopterin 3'-triphosphate <=> 6-Carboxy-5,6,7,8-tetrahydropterin. 7,8-Dihydroneopterin 3'-triphosphate + H2O <=> 6-Carboxy-5,6,7,8-tetrahydropterin + Acetaldehyde + Triphosphate (R09959, EC 4.1.2.50). Catalysed by 6-pyruvoyltetrahydropterin/6-carboxytetrahydropterin synthase: pts.
  Acetate <=> Acetyl-CoA. ATP + Acetate + CoA <=> AMP + Diphosphate + Acetyl-CoA (R00235, EC 6.2.1.1). Catalysed by acetyl-CoA synthetase: acss2l (140476926).
  Formate + Tetrahydrofolate <=> 10-Formyltetrahydrofolate. Tetrahydrofolate + Formate + ATP <=> ADP + Orthophosphate + 10-Formyltetrahydrofolate (R00943, EC 6.3.4.3). Catalysed by monofunctional C1-tetrahydrofolate synthase, mitochondrial: mthfd1l (140483240).
  Pyridoxine phosphate <=> Pyridoxal phosphate. Pyridoxine phosphate + Oxygen <=> Hydrogen peroxide + Pyridoxal phosphate (R00278, EC 1.4.3.5). Catalysed by pyridoxamine 5'-phosphate oxidase: pnpo (140465646).
  Thiamin monophosphate <=> Thiamine. Thiamin monophosphate + H2O <=> Thiamine + Orthophosphate (R02135, EC 3.1.3.1). Catalysed by alkaline phosphatase: 140478905, alpl.
  Thiamine <=> Thiamin diphosphate. ATP + Thiamine <=> AMP + Thiamin diphosphate (R00619, EC 2.7.6.2). Catalysed by thiamine pyrophosphokinase: tpk1 (140480595).
  L-Tryptophan <=> Tryptamine. L-Tryptophan <=> Tryptamine + CO2 (R00685, EC 4.1.1.105, 4.1.1.28). Catalysed by aromatic-L-amino-acid/L-tryptophan decarboxylase: ddc.
  2-trans,6-trans-Farnesal <=> Farnesoic acid. 2-trans,6-trans-Farnesal + NAD+ + H2O <=> Farnesoic acid + NADH + H+ (R08146, EC 1.2.1.3). Catalysed by aldehyde dehydrogenase (NAD+): aldh16a1 (140489339), 140491575.
  L-Threonine <=> 2-Oxobutanoate. L-Threonine <=> 2-Oxobutanoate + Ammonia (R00996, EC 4.3.1.19). Catalysed by threonine dehydratase: 140484595; L-serine/L-threonine ammonia-lyase: sdsl.
  L-Tyrosine <=> Tyramine. L-Tyrosine <=> Tyramine + CO2 (R00736, EC 4.1.1.28). Catalysed by aromatic-L-amino-acid/L-tryptophan decarboxylase: ddc.
  (2R)-3-Sulfolactate <=> 3-Sulfopyruvate. (2R)-3-Sulfolactate + NAD+ <=> 3-Sulfopyruvate + NADH + H+ (R07136, EC 1.1.1.37). Catalysed by malate dehydrogenase: mdh2.
  N-Acetylornithine <=> L-Ornithine. N-Acetylornithine + H2O <=> Acetate + L-Ornithine (R00669, EC 3.5.1.14). Catalysed by aminoacylase: 140483929.
  L-Aspartate <=> beta-Alanine. L-Aspartate <=> beta-Alanine + CO2 (R00489, EC 4.1.1.15). Catalysed by glutamate decarboxylase: gad3, gad2, 140482217.
  UDP-glucose <=> Amylose. UDP-glucose + Amylose <=> UDP + Amylose (R00292, EC 2.4.1.11, 2.4.1.242). Catalysed by glycogenin: 140478717, gyg2 (140481147).
  3-Aminopropanal <=> beta-Alanine. 3-Aminopropanal + NAD+ + H2O <=> beta-Alanine + NADH + H+ (R00904, EC 1.2.1.3). Catalysed by aldehyde dehydrogenase (NAD+): aldh16a1, 140491575; aldehyde dehydrogenase family 9 member A1: aldh9a1a.1 (140479653); aldehyde dehydrogenase family 7 member A1: aldh7a1.
  Glycerone <=> Glycerone phosphate. ATP + Glycerone <=> ADP + Glycerone phosphate (R01011, EC 2.7.1.29). Catalysed by triose/dihydroxyacetone kinase / FAD-AMP lyase (cyclizing): tkfc (140493517).
  N4-Acetylaminobutanal <=> 4-Acetamidobutanoate. N4-Acetylaminobutanal + NAD+ + H2O <=> 4-Acetamidobutanoate + NADH + H+ (R05050, EC 1.2.1.3). Catalysed by aldehyde dehydrogenase (NAD+): aldh16a1, 140491575; aldehyde dehydrogenase family 9 member A1: aldh9a1a.1; aldehyde dehydrogenase family 7 member A1: aldh7a1.
  L-Arginine <=> Guanidinoacetate. L-Arginine + Glycine <=> L-Ornithine + Guanidinoacetate (R00565, EC 2.1.4.1). Catalysed by glycine amidinotransferase: gatm (140469118).
  (S)-Malate <=> Pyruvate + CO2. (S)-Malate + NADP+ <=> Pyruvate + CO2 + NADPH + H+ (R00216, EC 1.1.1.40). Catalysed by malate dehydrogenase (oxaloacetate-decarboxylating)(NADP+): me1 (140460139), 140481485.
  2,5-Dioxopentanoate <=> 2-Oxoglutarate. 2,5-Dioxopentanoate + NADP+ + H2O <=> 2-Oxoglutarate + NADPH + H+ (R00264, EC 1.2.1.3). Catalysed by aldehyde dehydrogenase (NAD+): aldh16a1, 140491575.
  Phenylpyruvate <=> L-Phenylalanine. L-Phenylalanine + 2-Oxoglutarate <=> Phenylpyruvate + L-Glutamate (R00694, EC 2.6.1.1, 2.6.1.5). Catalysed by tyrosine aminotransferase: tat; aspartate aminotransferase, cytoplasmic: 140459611, got1; aspartate aminotransferase, mitochondrial: got2a.
  Calcidiol <=> Calcitriol. Calcidiol + 2 Reduced adrenal ferredoxin + 2 H+ + Oxygen <=> Calcitriol + Oxidized adrenal ferredoxin + H2O (R03610, EC 1.14.15.18). Catalysed by calcidiol 1-monooxygenase (25-hydroxyvitamin D3 1alpha-hydroxylase): cyp27b1 (140471344).
  Phosphatidylserine <=> Phosphatidylethanolamine. Phosphatidylserine <=> Phosphatidylethanolamine + CO2 (R02055, EC 4.1.1.65). Catalysed by phosphatidylserine decarboxylase: pisd (140487808).
  D-Mannose 6-phosphate <=> 3-Deoxy-D-glycero-D-galacto-non-2-ulopyranosonate 9-phosphate. Phosphoenolpyruvate + D-Mannose 6-phosphate + H2O <=> 3-Deoxy-D-glycero-D-galacto-non-2-ulopyranosonate 9-phosphate + Orthophosphate (R11439, EC 2.5.1.132). Catalysed by sialic acid synthase: nansa.
  3-Deoxy-D-glycero-D-galacto-non-2-ulopyranosonate <=> CMP-3-deoxy-D-glycero-D-galacto-non-2-ulopyranosonate. CTP + 3-Deoxy-D-glycero-D-galacto-non-2-ulopyranosonate <=> Diphosphate + CMP-3-deoxy-D-glycero-D-galacto-non-2-ulopyranosonate (R11441, EC 2.7.7.92). Catalysed by N-acylneuraminate/3-deoxy-D-glycero-D-galacto-nononate cytidylyltransferase: cmasa.
  UDP-glucuronate <=> UDP-D-xylose. UDP-glucuronate <=> UDP-D-xylose + CO2 (R01384, EC 4.1.1.35). Catalysed by UDP-glucuronate decarboxylase: uxs1 (140481413).
  N-Acetyl-D-glucosamine <=> N-Acetyl-D-glucosamine 6-phosphate. ATP + N-Acetyl-D-glucosamine <=> ADP + N-Acetyl-D-glucosamine 6-phosphate (R01201, EC 2.7.1.59). Catalysed by N-acetylglucosamine kinase: nagk (140481514).
  Sphingosine 1-phosphate <=> Ethanolamine phosphate. Sphingosine 1-phosphate <=> Ethanolamine phosphate + Hexadecenal (R06516, EC 4.1.2.27). Catalysed by sphinganine-1-phosphate aldolase: sgpl1 (140484749).
  Lactosylceramide <=> Globotriaosylceramide. UDP-D-galactose + Lactosylceramide <=> UDP + Globotriaosylceramide (R05960, EC 2.4.1.228). Catalysed by lactosylceramide 4-alpha-galactosyltransferase: 140457809.
  Lc3Cer <=> Paragloboside. UDP-D-galactose + Lc3Cer <=> UDP + Paragloboside (R05977, EC 2.4.1.275, 2.4.1.-). Catalysed by beta-1,4-galactosyltransferase 1: 140494754; beta-1,4-galactosyltransferase 2: b4galt2; beta-1,4-galactosyltransferase 3: 140481494; beta-1,4-galactosyltransferase 4: b4galt4 (140486175).
  L-Fucose 1-phosphate <=> GDP-L-fucose. GTP + L-Fucose 1-phosphate <=> Diphosphate + GDP-L-fucose (R01951, EC 2.7.7.30). Catalysed by fucose-1-phosphate guanylyltransferase: fpgt (140480159).
  Hexadecanoic acid <=> Palmitoyl-CoA. ATP + Hexadecanoic acid + CoA <=> AMP + Palmitoyl-CoA + Diphosphate (R01280, EC 6.2.1.3). Catalysed by long-chain-fatty-acid---CoA ligase: 140495872; long-chain-fatty-acid---CoA ligase: 140478761, acsbg2 (140494626).

This pathway is Metabolic pathways - Chiloscyllium punctatum (brownbanded bambooshark).
KEGG pathway cpun01100
